Shikimate Pathway,MetaCyc:chorismate biosynthesis from 3-dehydroquinate in Arabidopsis thaliana
Subsystem of ArabidopsisCoreModel (emilpaulitz/PCM), a genome-scale metabolic model of Arabidopsis thaliana. It holds 3 reactions and 4 genes.

1. shikimate:NADP+ 3-oxidoreductase, EC 1.1.1.25, 1.1.1.282
   H+ + NADPH + 3-Dehydroshikimate => Shikimate + NADP+  (chloroplast)
   Genes: MEE32
   KEGG R02413

2. phosphoenolpyruvate:3-phosphoshikimate 5-O-(1-carboxyvinyl)-transferase, EC 2.5.1.19
   Phosphoenolpyruvate + Shikimate 3-phosphate <=> Orthophosphate + 5-Enolpyruvyl-shikimate-3-phosphate  (chloroplast)
   Genes: AT1G48860 or AT2G45300
   KEGG R03460

3. 5-O-(1-Carboxyvinyl)-3-phosphoshikimate phosphate-lyase (chorismate-forming), EC 4.2.3.5
   5-Enolpyruvyl-shikimate-3-phosphate => Orthophosphate + Chorismate  (chloroplast)
   Genes: EMB1144
   KEGG R01714